A KEGG organism pathway
Organism: Prochlorococcus sp. MIT 0801 (Prokaryotes > Bacteria > Cyanobacteriota > Prochlorococcus)
Projected from a reference pathway through KEGG orthologs, so not all of it need apply to this organism.

Genes
* EW15_0995: Chaperone protein HtpG [K04079]
* EW15_2292: pseudogene [K14230]
* EW15_2308: tRNA-Met [K14230]
* EW15_2311: tRNA-Met [K14230]
* EW15_1001: Chaperone protein DnaK [K04043]
* EW15_2272: Chaperone protein DnaK [K04043]
* EW15_0535: Heat shock protein 60 family chaperone GroEL [K04077; EC 5.6.1.7]
* EW15_1888: Heat shock protein 60 family chaperone GroEL [K04077; EC 5.6.1.7]

Name of this pathway: Integrated stress response (ISR) signaling pathway - Prochlorococcus sp. MIT 0801
KEGG pathway prm04156
Class: Cellular Processes > Cell growth and death
